A KEGG organism pathway
Organism: Chelativorans sp. BNC1 (Prokaryotes > Bacteria > Alphaproteobacteria > Chelativorans)
Genes are placed on KEGG's reference pathway by orthology. The organism may not use every step.

Reaction sequence 1:
1) Pyruvate + Thiamin diphosphate => 2-(alpha-Hydroxyethyl)thiamine diphosphate. Pyruvate + Thiamin diphosphate <=> 2-(alpha-Hydroxyethyl)thiamine diphosphate + CO2 (R00014, EC 1.2.4.1). Catalysed by pyruvate dehydrogenase E1 component subunit alpha: Meso_1630; pyruvate dehydrogenase E1 component subunit beta: Meso_1629.
2) 2-(alpha-Hydroxyethyl)thiamine diphosphate + Enzyme N6-(lipoyl)lysine <=> [Dihydrolipoyllysine-residue acetyltransferase] S-acetyldihydrolipoyllysine + Thiamin diphosphate (R03270, EC 1.2.4.1). Catalysed by pyruvate dehydrogenase E1 component subunit alpha: Meso_1630; pyruvate dehydrogenase E1 component subunit beta: Meso_1629.
3) [Dihydrolipoyllysine-residue acetyltransferase] S-acetyldihydrolipoyllysine <=> Acetyl-CoA + Enzyme N6-(dihydrolipoyl)lysine. Acetyl-CoA + Enzyme N6-(dihydrolipoyl)lysine <=> CoA + [Dihydrolipoyllysine-residue acetyltransferase] S-acetyldihydrolipoyllysine (R02569, EC 2.3.1.12). Catalysed by pyruvate dehydrogenase E2 component (dihydrolipoyllysine-residue acetyltransferase): Meso_1628.
Alternative to steps 1-3: Pyruvate => Acetyl-CoA. Pyruvate + CoA + NAD+ <=> Acetyl-CoA + CO2 + NADH + H+ (R00209, EC 1.2.1.104). Catalysed by pyruvate dehydrogenase E1 component subunit alpha: Meso_1630; pyruvate dehydrogenase E1 component subunit beta: Meso_1629; dihydrolipoyl dehydrogenase: Meso_1626, Meso_3400, Meso_4269; pyruvate dehydrogenase E2 component (dihydrolipoyllysine-residue acetyltransferase): Meso_1628.
4) Enzyme N6-(dihydrolipoyl)lysine <=> Enzyme N6-(lipoyl)lysine. Enzyme N6-(dihydrolipoyl)lysine + NAD+ <=> Enzyme N6-(lipoyl)lysine + NADH + H+ (R07618, EC 1.8.1.4). Catalysed by dihydrolipoyl dehydrogenase: Meso_1626, Meso_3400, Meso_4269.

Reaction sequence 2:
1) (S)-Malate <=> Pyruvate + CO2. (S)-Malate + NADP+ <=> Pyruvate + CO2 + NADPH + H+ (R00216, EC 1.1.1.40). Catalysed by malate dehydrogenase (oxaloacetate-decarboxylating)(NADP+): Meso_1536, Meso_4030.
2) Pyruvate <=> Phosphoenolpyruvate. ATP + Pyruvate + Orthophosphate <=> AMP + Phosphoenolpyruvate + Diphosphate (R00206, EC 2.7.9.1). Catalysed by pyruvate, orthophosphate dikinase: Meso_0772.

Further reactions:
Acetyl phosphate <=> Acetate. ATP + Acetate <=> ADP + Acetyl phosphate (R00315, EC 2.7.2.1). Catalysed by acetate kinase: Meso_2235.
Oxaloacetate <=> (S)-Malate. (S)-Malate + NAD+ <=> Oxaloacetate + NADH + H+ (R00342, EC 1.1.1.37). Catalysed by malate dehydrogenase: Meso_3395.
Phosphoenolpyruvate => Pyruvate. ATP + Pyruvate <=> ADP + Phosphoenolpyruvate (R00200, EC 2.7.1.40). Catalysed by pyruvate kinase: Meso_3256.
Acetate <=> Acetyl-CoA. ATP + Acetate + CoA <=> ADP + Acetyl-CoA + Orthophosphate (R00229, EC 6.2.1.13). Catalysed by acetate---CoA ligase (ADP-forming): Meso_1934.
Acetate <=> Acetyl adenylate. ATP + Acetate <=> Diphosphate + Acetyl adenylate (R00316, EC 6.2.1.1). Catalysed by acetyl-CoA synthetase: Meso_3431.
Acetyl adenylate <=> Acetyl-CoA. Acetyl adenylate + CoA <=> AMP + Acetyl-CoA (R00236, EC 6.2.1.1). Catalysed by acetyl-CoA synthetase: Meso_3431.
Acetyl-CoA => Acetoacetyl-CoA. 2 Acetyl-CoA <=> CoA + Acetoacetyl-CoA (R00238, EC 2.3.1.9). Catalysed by acetyl-CoA C-acetyltransferase: Meso_0022, Meso_1523, Meso_3374, Meso_3505.
Acetyl-CoA => (S)-Malate. (S)-Malate + CoA <=> Acetyl-CoA + H2O + Glyoxylate (R00472, EC 2.3.3.9). Catalysed by malate synthase: Meso_3915.
Pyruvate => Oxaloacetate. ATP + Pyruvate + HCO3- <=> ADP + Orthophosphate + Oxaloacetate (R00344, EC 6.4.1.1). Catalysed by pyruvate carboxylase: Meso_3329.
Acetyl-CoA => Malonyl-CoA. ATP + Acetyl-CoA + HCO3- <=> ADP + Orthophosphate + Malonyl-CoA (R00742, EC 6.4.1.2). Catalysed by acetyl-CoA carboxylase, biotin carboxylase subunit: Meso_1716; acetyl-CoA carboxylase carboxyl transferase subunit alpha: Meso_3061; acetyl-CoA carboxylase carboxyl transferase subunit beta: Meso_0663; acetyl-CoA carboxylase biotin carboxyl carrier protein: Meso_1715.
Acetyl-CoA => alpha-Isopropylmalate. alpha-Isopropylmalate + CoA <=> Acetyl-CoA + 3-Methyl-2-oxobutanoic acid + H2O (R01213, EC 2.3.3.13). Catalysed by 2-isopropylmalate synthase: Meso_0969, Meso_2190.
(R)-Lactate => Pyruvate. (R)-Lactate + 2 Ferricytochrome c <=> Pyruvate + 2 Ferrocytochrome c + 2 H+ (R00197, EC 1.1.2.4). Catalysed by D-lactate dehydrogenase (cytochrome): Meso_1985.
(R)-Lactate => Pyruvate. (R)-Lactate + Acceptor <=> Pyruvate + Reduced acceptor (R00297, EC 1.1.99.6). Catalysed by D-lactate dehydrogenase: Meso_0406.
(R)-Lactate <=> Pyruvate. (R)-Lactate + NAD+ <=> Pyruvate + NADH + H+ (R00704, EC 1.1.1.28). Catalysed by D-lactate dehydrogenase: Meso_3888.
Oxaloacetate <=> Phosphoenolpyruvate. ATP + Oxaloacetate <=> ADP + Phosphoenolpyruvate + CO2 (R00341, EC 4.1.1.49). Catalysed by phosphoenolpyruvate carboxykinase (ATP): Meso_3502.
Phosphoenolpyruvate => Pyruvate. Nucleoside triphosphate + Pyruvate <=> NDP + Phosphoenolpyruvate (R02320, EC 2.7.1.40). Catalysed by pyruvate kinase: Meso_3256.
(S)-Malate <=> Fumarate. (S)-Malate <=> Fumarate + H2O (R01082, EC 4.2.1.2). Catalysed by fumarate hydratase, class I: Meso_0056; fumarate hydratase, class II: Meso_0355, Meso_3621.
Acetaldehyde <=> Acetate. Acetaldehyde + NAD+ + H2O <=> Acetate + NADH + H+ (R00710, EC 1.2.1.3). Catalysed by aldehyde dehydrogenase (NAD+): Meso_0313, Meso_0804, Meso_4607.
Ethanol <=> Acetaldehyde. Ethanol + NAD+ <=> Acetaldehyde + NADH + H+ (R00754, EC 1.1.1.1). Catalysed by S-(hydroxymethyl)glutathione dehydrogenase / alcohol dehydrogenase: Meso_2671; alcohol dehydrogenase, propanol-preferring: Meso_2263.
(R)-S-Lactoylglutathione => (R)-Lactate. (R)-S-Lactoylglutathione + H2O <=> Glutathione + (R)-Lactate (R01736, EC 3.1.2.6). Catalysed by hydroxyacylglutathione hydrolase: Meso_2138, Meso_3080.
(R)-Lactaldehyde <=> Methylglyoxal. (R)-Lactaldehyde + NAD+ <=> Methylglyoxal + NADH + H+ (R02527, EC 1.1.1.79). Catalysed by glyoxylate/hydroxypyruvate reductase: Meso_4079.
(R)-S-Lactoylglutathione <=> Methylglyoxal. (R)-S-Lactoylglutathione <=> Glutathione + Methylglyoxal (R02530, EC 4.4.1.5). Catalysed by lactoylglutathione lyase: Meso_1060, Meso_1734.
Ethanol <=> Acetaldehyde. Ethanol + 2 Ferricytochrome c <=> 2 Ferrocytochrome c + Acetaldehyde + 2 H+ (R05198, EC 1.1.2.8). Catalysed by alcohol dehydrogenase (cytochrome c): Meso_2605, Meso_2606.

Compounds on the reference map, across all species:
Pyruvate; Acetyl-CoA; Acetate; Oxaloacetate; Succinate; Formate; Thiamin diphosphate; Phosphoenolpyruvate; Malonyl-CoA; Acetaldehyde; Fumarate; (S)-Malate; (S)-Lactate; Acetyl phosphate; (R)-Lactate; Acetoacetyl-CoA; (S)-Lactaldehyde; Ethanol; Methylglyoxal; (R)-Lactaldehyde; (R)-2-Hydroxybutane-1,2,4-tricarboxylate; (R)-2-Ethylmalate; alpha-Isopropylmalate; Acetylenedicarboxylate; (R)-S-Lactoylglutathione; 2-Hydroxyethylenedicarboxylate; 2-(alpha-Hydroxyethyl)thiamine diphosphate; Acetyl adenylate; 2-Propylmalate; Enzyme N6-(lipoyl)lysine; Enzyme N6-(dihydrolipoyl)lysine; [Dihydrolipoyllysine-residue acetyltransferase] S-acetyldihydrolipoyllysine

This pathway is Pyruvate metabolism - Chelativorans sp. BNC1.
KEGG pathway mes00620
Class: Metabolism > Carbohydrate metabolism

Modules complete in this genome:
Pyruvate oxidation, pyruvate => acetyl-CoA (M00307)
CAM (Crassulacean acid metabolism), light (M00169)

Related pathways:
Glycolysis / Gluconeogenesis; Citrate cycle (TCA cycle); Fatty acid biosynthesis; Alanine, aspartate and glutamate metabolism; Glycine, serine and threonine metabolism; Valine, leucine and isoleucine biosynthesis; Lysine biosynthesis; Glyoxylate and dicarboxylate metabolism; Propanoate metabolism; Butanoate metabolism; Nicotinate and nicotinamide metabolism
